L-valine degradation I in an organism or community that the file does not name
Subsystem of DL (cumbof/muODE), a genome-scale metabolic model of an organism or community that the file does not name. It holds 3 reactions and 1 gene.

1. L-Leucine:2-oxoglutarate aminotransferase, EC 2.6.1.42
   2-Oxoglutarate + L-Leucine ⇌ L-Glutamate + 4MOP  (cytosol)
   Genes: CP102280_1_1015
   KEGG R01090; MetaNetX MNXR96229

2. L-Valine:2-oxoglutarate aminotransferase, EC 2.6.1.42
   2-Oxoglutarate + L-Valine ⇌ L-Glutamate + 3-Methyl-2-oxobutanoate  (cytosol)
   Genes: CP102280_1_1015
   KEGG R01214; MetaNetX MNXR96230

3. L-Isoleucine:2-oxoglutarate aminotransferase, EC 2.6.1.42
   2-Oxoglutarate + L-Isoleucine ⇌ L-Glutamate + 3MOP  (cytosol)
   Genes: CP102280_1_1015
   KEGG R02199; MetaNetX MNXR96228